One subsystem of 2702.94 (emmamglass/bacterialvaginosis_interactions), a genome-scale metabolic model of Gardnerella vaginalis: 8 reactions and 7 genes.
The model file names no subsystems; reactions are grouped by the subsystem or pathway that their identifiers have in BiGG, VMH, KEGG or MetaCyc, so a group may be only a fragment of its pathway.
Identifiers like cak:Caul_0713 are KEGG genes, often of other species, which seem to stand in for this genome's matching genes.

1. Undecaprenyl-diphosphate phosphohydrolase, EC 3.6.1.27
   Bactoprenyl diphosphate + H2O → Undecaprenylphosphate + Phosphate + 2 H+  (cytosol)
   Genes: cak:Caul_0713 or avc:NCTC10951_01946

2. Udpmurac(Oyl-L-Ala-D-Gamma-Glu-L-Lys-D-Ala-D-Ala):Undecaprenyl-Phosphate Phospho-N-Acetylmuramoyl-Pentapeptide-Transferase, EC 2.7.8.13
   UDPMurAc(oyl-L-Ala-D-gamma-Glu-L-Lys-D-Ala-D-Ala) + Undecaprenylphosphate ⇌ MurAc(oyl-L-Ala-D-gamma-Glu-L-Lys-D-Ala-D-Ala)-diphospho- undecaprenol + UMP  (cytosol)
   Genes: sij:SCIP_0877

3. Udp-N-Acetylmuramoyl-L-Alanyl-Gamma-D-Glutamyl-Meso-2,6-Diaminopimeloyl-D-Alanyl-D-Alanine:Undecaprenyl-Phosphate Phospho-N-Acetylmuramoyl-Pentapeptide-Transferase, EC 2.7.8.13
   Undecaprenylphosphate + UDP-N-acetylmuramoyl-L-alanyl-D-glutamyl-6-carboxy-L-lysyl-D-alanyl- D-alanine ⇌ UMP + Undecaprenyl-diphospho-N-acetylmuramoyl-L-alanyl-D-glutamyl-meso-2-6-diaminopimeloyl-D-alanyl-D-alanine  (cytosol)
   Genes: sij:SCIP_0877

4. Udp-N-Acetyl-D-Glucosamine:Undecaprenyl-Diphospho-N-Acetylmuramoyl-L-Alanyl-Gamma-D-Glutamyl-Meso-2,6-Diaminopimeloyl-D-Alanyl-D-Alanine 4-Beta-N-Acetylglucosaminlytransferase, EC 2.4.1.227
   Undecaprenyl-diphospho-N-acetylmuramoyl-L-alanyl-D-glutamyl-meso-2-6-diaminopimeloyl-D-alanyl-D-alanine + UDP-N-acetylglucosamine ⇌ Undecaprenyl-diphospho-N-acetylmuramoyl--N-acetylglucosamine-L-ala-D-glu-meso-2-6-diaminopimeloyl-D-ala-D-ala + UDP  (cytosol)
   Genes: bact:AB656_00985 or lxy:O159_16300

5. Udp-N-Acetyl-D-Glucosamine:N-Acetyl-Alpha-D-Muramyl(Oyl-L-Ala-Gamma-D-Glu-L-Lys-D-Ala-D-Ala)-Diphosphoundecaprenol 4-Beta-N-Acetylglucosaminlytransferase, EC 2.4.1.227
   MurAc(oyl-L-Ala-D-gamma-Glu-L-Lys-D-Ala-D-Ala)-diphospho- undecaprenol + UDP-N-acetylglucosamine ⇌ Undecaprenyl-diphospho-N-acetylmuramoyl-(N-acetylglucosamine)-L-alanyl-gamma-D-glutamyl-L-lysyl-D-alanyl-D-alanine + UDP  (cytosol)
   Genes: bact:AB656_00985 or lxy:O159_16300

6. Udp-N-Acetylmuramoyl-L-Alanyl-D-Glutamyl-L-Lysine:Alanyl-D-Alanine Ligase (Adp-Forming), EC 6.3.2.10
   UDP-N-acetylmuramoyl-L-alanyl-D-glutamyl-L-lysine + ATP + Ala-Ala ⇌ UDP-N-acetylmuramoyl-L-alanyl-D-glutamyl-L-lysyl-D-alanyl-D-alanine + ADP + Phosphate + H+  (cytosol)
   Genes: pdo:PSDT_0634 or slac:SKTS_14590

7. UDP-N-acetylmuramoyl-L-alanyl-D-glutamate:L-lysine ligase, EC 6.3.2.7
   ATP + L-Lysine + UDP-N-acetylmuramoyl-L-alanyl-D-glutamate → UDP-N-acetylmuramoyl-L-alanyl-gamma-D-glutamyl-L-lysine + ADP + Phosphate + H+  (cytosol)

8. UDP-N-acetylmuramoyl-L-alanyl-D-glutamyl-L-lysine:alanyl-D-alanine, EC 6.3.2.10
   ATP + Ala-Ala + UDP-N-acetylmuramoyl-L-alanyl-gamma-D-glutamyl-L-lysine → UDPMurAc(oyl-L-Ala-D-gamma-Glu-L-Lys-D-Ala-D-Ala) + ADP + Phosphate + H+  (cytosol)

Subsystem: Peptidoglycan biosynthesis